B_wexlerae (DriesClose/Validation-PaRMMoSaHN): Exchange and demand reactions
Organism: an organism or community that the file does not name
178 reactions.

Boundary reactions, extracellular space, leaves the system: TRHL; Taurocholate; Taurine; Cholate; Glycochenodeoxycholate; Chenodiol; Taurochenodeoxycholate; Glycocholate; L-Glutamate; L-Lysine; L-Aspartate; L-Glutamine; Ornithine; Urea; Choline; D-Ribose; L-Leucine; Galactose; Putrescine; Xylose; Maltose; Nitrate; L-Arabinose; Spermidine; H2S2O3; BET; Vitamin B12; Cytidine; XAN; Guanosine; L-Malate; Citrate; L-Alanine; BIOT; Inosine; Adenosine; Pyruvate; L-Asparagine; CELB; Formate; D-Fructose; Fumarate; GLUM; GLCN; LACT; Amylotriose; D-Mannose; Melibiose; D-Mannitol; Molybdate; Nitrite; Propionate; Puromycin; L-Rhamnose; Salicin; Succinate; Sucrose; Xanthosine; Butyrate; L-Fucose; Cyanate; Deoxyguanosine; Decanoate; ddca; Myristic acid; tetradecenoate; Palmitate; hexadecenoate; ocdca; octadecenoate; Hexanoate; octanoate; D-Galactonate; Hg2+; kdo2-lipid a; Maltotetraose; Pb; D-Arabinose; Maltoheptaose; Maltodextrin; Benzoate; Itaconate; mql7; Menaquinone 7; methymenaquinol 7; methylmenaquinone 7; GABA; Stachyose; Oxalate; (2,1-beta-D-fructan); Deoxycholate; beta-Lactose; Lacto-N-biose; Folate; Maltotridecaose-e0; Maltooctaose-e0; Maltohexaose-e0; Maltoundecaose-e0; starch (n=27, 3xalpha1-6, 23xalpha1-4)-e0; starch (n=19, 3xalpha1-6, 15xalpha1-4)-e0; 3alpha,12alpha-Dihydroxy-7-oxo-5beta-cholanate; (5beta,7alpha,12alpha)-7,12-dihydroxy-3-oxocholan-24-oate; (3beta,5beta,7alpha,12alpha)-3,7,12-trihydroxycholan-24-oate; (3alpha,5beta)-3-hydroxy-7-oxocholan-24-oate; 6-deoxy-6-sulfo-D-glucopyranose; (S)-2,3-Dihydroxypropane-1-sulfonate-e0; Cellotetraose; Cellulose-e0; Xylan-b-1-4-e0; CO2; O2; 5-Methylthio-D-ribose; (R)-1,2-Propanediol; 1,2-Propanediol; Acetaldehyde; HCN; DMSO; Methyl sulfide; Ethanol; Formaldehyde; D-Glyceraldehyde; H2O2; H2S; H2; indol; Nitrous oxide; NO; Propanal; (CH3)3NO; MTTL; Methane; CO; Methanol; N2; hn; n-Butanol; Acetone; 1,3-Propanediol; L-Inositol.
Boundary reactions, extracellular space, both ways: H2O; Glycine; Phosphate; D-Glucose; Heme; Mn2+; Zn2+; Sulfate; L-Arginine; L-Histidine; L-Proline; Co2+; L-Valine; L-Threonine; Ni2+; Thiamin; L-Isoleucine; fe3; H+; Na+; L-Methionine; L-Cysteine; L-Tyrosine; NH3; Acetate; Ca2+; Cd2+; Cu2+; Fe2+; K+; L-Tryptophan; L-Ascorbate; Cl-; Mg; L-Serine; L-Phenylalanine; GSH.
Boundary reactions, cytosol, leaves the system: p-Cresol; Biomass.